Cardiolipin Biosynthesis CL(14:0/14:0/i-16:0/a-21:0) (SMP0627004)

Organism: Rattus norvegicus
Category: Metabolite Pathway / Metabolic
Propagated by homology from SMP0199251

Description:
Cardiolipin (CL) is an important component of the inner mitochondrial membrane where it constitutes about 20% of the total lipid composition. It is essential for the optimal function of numerous enzymes that are involved in mitochondrial energy metabolism (Wikipedia). Cardiolipin biosynthesis occurs mainly in the mitochondria, but there also exists an alternative synthesis route for CDP-diacylglycerol that takes place in the endoplasmic reticulum. This second route may supplement this pathway. All membrane-localized enzymes are coloured dark green in the image. First, dihydroxyacetone phosphate (or glycerone phosphate) from glycolysis is used by the cytosolic enzyme glycerol-3-phosphate dehydrogenase [NAD(+)] to synthesize sn-glycerol 3-phosphate. Second, the mitochondrial outer membrane enzyme glycerol-3-phosphate acyltransferase esterifies an acyl-group to the sn-1 position of sn-glycerol 3-phosphate to form 1-acyl-sn-glycerol 3-phosphate (lysophosphatidic acid or LPA). Third, the enzyme 1-acyl-sn-glycerol-3-phosphate acyltransferase converts LPA into phosphatidic acid (PA or 1,2-diacyl-sn-glycerol 3-phosphate) by esterifying an acyl-group to the sn-2 position of the glycerol backbone. PA is then transferred to the inner mitochondrial membrane to continue cardiolipin synthesis. Fourth, magnesium-dependent phosphatidate cytidylyltransferase catalyzes the conversion of PA into CDP-diacylglycerol. Fifth, CDP-diacylglycerol--glycerol-3-phosphate 3-phosphatidyltransferase synthesizes phosphatidylglycerophosphate (PGP). Sixth, phosphatidylglycerophosphatase and protein-tyrosine phosphatase dephosphorylates PGP to form phosphatidylglycerol (PG). Last, cardiolipin synthase catalyzes the synthesis of cardiolipin by transferring a phosphatidyl group from a second CDP-diacylglycerol to PG. It requires a divalent metal cation cofactor.

References:
PMID 15057822, PMID 22673903, PMID 15489334, PMID 15632090